Alanine and aspartate metabolism in Listeria monocytogenes
Subsystem of Listeria_monocytogenes_Finland_1988 (opencobra/cobratoolbox), a genome-scale metabolic model of Listeria monocytogenes. It holds 10 reactions and 17 genes.

- H2O + NAD+ + L-alanine <-> H+ + NADH + pyruvate + Ammonium in the cytosol. Alanine dehydrogenase (EC 1.4.1.1), encoded by 393127.9.peg.1589.
- L-alanine <-> D-alanine in the cytosol. alanine racemase (EC 5.1.1.1), encoded by 393127.9.peg.896.
- ATP + 2 D-alanine -> H+ + phosphate + ADP + D-Alanyl-D-alanine in the cytosol. D-alanine--D-alanine ligase (EC 6.3.2.4), encoded by 393127.9.peg.864.
- H2O + D-alanine + FAD -> pyruvate + Ammonium + FADH2 in the cytosol. D-Amino acid dehydrogenase (EC 1.4.99.1), encoded by 393127.9.peg.1927.
- N(omega)-(L-Arginino)succinate <-> Fumarate + L-argininium(1+) in the cytosol. argininosuccinate lyase (EC 4.3.2.1), encoded by 393127.9.peg.1788 or 393127.9.peg.2113.
- ATP + L-aspartate(1-) + L-citrulline <-> H+ + AMP + Diphosphate + N(omega)-(L-Arginino)succinate in the cytosol. argininosuccinate synthase, reversible, encoded by 393127.9.peg.2112.
- H2O + ATP + L-glutamine + L-aspartate(1-) -> H+ + AMP + Diphosphate + L-glutamate(1-) + L-asparagine in the cytosol. asparagine synthase (glutamine-hydrolysing) (EC 6.3.5.4), encoded by 393127.9.peg.1676.
- H2O + L-asparagine -> Ammonium + L-aspartate(1-) in the cytosol. L-Asparagine amidohydrolase Alanine and aspartate metabolism / Cyanoamino acid metabolism / Nitrogen metabolism EC:3.5.1.1 EC:3.5.1.38, encoded by 393127.9.peg.1958.
- L-aspartate(1-) -> Ammonium + Fumarate in the cytosol. L-aspartase (EC 4.3.1.1), encoded by 393127.9.peg.1232 or 393127.9.peg.1443 or 393127.9.peg.2338.
- 2-Oxoglutarate + L-aspartate(1-) <-> L-glutamate(1-) + Oxaloacetate in the cytosol. aspartate transaminase (EC 2.6.1.1), encoded by (393127.4.peg.2282 and 393127.4.peg.2283) or 393127.9.peg.2334 or 393127.9.peg.2279 or 393127.9.peg.2280.

Genes: 393127.9.peg.864, 393127.9.peg.1589, 393127.9.peg.896, 393127.9.peg.1788, 393127.9.peg.2113, 393127.9.peg.2112, 393127.9.peg.1676, 393127.9.peg.1232, 393127.9.peg.1443, 393127.9.peg.2338, 393127.4.peg.2282, 393127.4.peg.2283, 393127.9.peg.2334, 393127.9.peg.2279, 393127.9.peg.2280, 393127.9.peg.1927, 393127.9.peg.1958